Peptidoglycan biosynthesis in Salmonella typhimurium (strain 4/74)
Subsystem of Path2Models BMID000000141954, a genome-scale metabolic model of Salmonella typhimurium (strain 4/74). It holds 14 reactions and 23 genes.
The model assigns no subsystems; reactions are grouped by the KEGG pathway of their KEGG reaction, so a group may be only a fragment of its pathway. Arrows are two-way because the pipeline did not curate directions.

- H(+) + UDP-N-acetylmuramoyl-L-alanyl-D-glutamyl-6-carboxy-L-lysyl-D-alanyl-D-alanine + ADP + phosphate <=> UDP-N-acetylmuramoyl-L-alanyl-D-gamma-glutamyl-meso-2,6-diaminoheptanedioate(4-) + ATP + D-alanyl-D-alanine in the intracellular. UDP-N-acetylmuramoyl-L-alanyl-D-glutamyl-meso-2,6-diaminoheptanedioate:D-alanyl-D-alanine ligase(ADP-forming) (EC 6.3.2.10, 6.3.2.15), encoded by STM474_0130 or MetaCyc_GH9O_157_MONOMER. KEGG R04617.
- H(+) + D-alanyl-D-alanine + ADP + phosphate <=> 2 D-alanine zwitterion + ATP in the intracellular. D-alanine:D-alanine ligase (ADP-forming) (EC 6.3.2.4), encoded by STM474_0136 or STM474_0395 or MetaCyc_GH9O_163_MONOMER or MetaCyc_GH9O_3205_MONOMER. KEGG R01150.
- H(+) + ADP + UDP-N-acetyl-alpha-D-muramoyl-L-alanyl-gamma-D-glutamyl-L-lysyl-D-alanyl-D-alanine + phosphate <=> ATP + D-alanyl-D-alanine + UDP-N-acetylmuramoyl-L-alanyl-D-gamma-glutamyl-L-lysine(3-) in the intracellular. UDP-N-acetylmuramoyl-L-alanyl-D-glutamyl-L-lysine:alanyl-D-alanine ligase (ADP-forming) (EC 6.3.2.10), encoded by STM474_0130. KEGG R04573.
- H(+) + UDP-N-acetylmuramoyl-L-alanyl-D-gamma-glutamyl-meso-2,6-diaminoheptanedioate(4-) + ADP + phosphate <=> ATP + meso-2,6-diaminopimelic acid dizwitterion + UDP-N-acetylmuramoyl-L-alanyl-D-glutamate(4-) in the intracellular. UDP-N-acetylmuramoyl-L-alanyl-D-glutamate:(L)-meso-2,6-diaminoheptanedioate gamma-ligase (ADP-forming) (EC 6.3.2.13), encoded by STM474_0129 or MetaCyc_GH9O_156_MONOMER. KEGG R02788.
- H(+) + ADP + phosphate + UDP-N-acetylmuramoyl-L-alanyl-D-glutamate(4-) <=> UDP-N-acetylmuramoyl-L-alaninate(3-) + ATP + D-glutamate in the intracellular. UDP-N-acetylmuramoyl-L-alanine:D-glutamate ligase(ADP-forming) (EC 6.3.2.9), encoded by STM474_0132 or MetaCyc_GH9O_159_MONOMER. KEGG R02783.
- H(+) + UDP-N-acetylmuramoyl-L-alaninate(3-) + ADP + phosphate <=> ATP + L-alanine zwitterion + UDP-N-acetyl-alpha-D-muramate in the intracellular. UDP-N-acetylmuramate:L-alanine ligase (ADP-forming) (EC 6.3.2.8), encoded by STM474_0135 or MetaCyc_GH9O_162_MONOMER. KEGG R03193.
- H(+) + NADH(2-) + UDP-N-acetyl-3-O-(1-carboxylatovinyl)-alpha-D-glucosamine <=> UDP-N-acetyl-alpha-D-muramate + NAD(+) in the intracellular. UDP-N-acetylmuramate:NADP+ oxidoreductase (EC 1.1.1.158), encoded by STM474_4321. KEGG R03191.
- H(+) + UDP-N-acetyl-3-O-(1-carboxylatovinyl)-alpha-D-glucosamine + NADPH <=> NADP(+) + UDP-N-acetyl-alpha-D-muramate in the intracellular. UDP-N-acetylmuramate:NADP+ oxidoreductase (EC 1.1.1.158), encoded by STM474_4321 or MetaCyc_GH9O_5114_MONOMER. KEGG R03192.
- H2O + Undecaprenyl diphosphate <=> H(+) + ditrans,octacis-undecaprenyl phosphate + phosphate in the intracellular. undecaprenyl-diphosphate phosphohydrolase (EC 3.6.1.27), encoded by STM474_3359 or MetaCyc_GH9O_2623_MONOMER or MetaCyc_GH9O_3990_MONOMER. KEGG R05627.
- undecaprenyldiphosphonato-N-acetylmuramoyl-L-alanyl-D-gamma-glutamyl-L-lysyl-D-alanyl-D-alanine + UMP(2-) <=> UDP-N-acetyl-alpha-D-muramoyl-L-alanyl-gamma-D-glutamyl-L-lysyl-D-alanyl-D-alanine + ditrans,octacis-undecaprenyl phosphate in the intracellular. UDPMurAc(oyl-L-Ala-D-gamma-Glu-L-Lys-D-Ala-D-Ala):undecaprenyl-phosphate phospho-N-acetylmuramoyl-pentapeptide-transferase (EC 2.7.8.13), encoded by STM474_0131. KEGG R05629.
- UDP-N-acetylmuramoyl-L-alanyl-D-glutamyl-6-carboxy-L-lysyl-D-alanyl-D-alanine + ditrans,octacis-undecaprenyl phosphate <=> N-acetylmuramoyl-L-alanyl-D-glutamyl-meso-2,6-diaminopimelyl-D-alanyl-D-alanine-diphosphoundecaprenol + UMP(2-) in the intracellular. UDP-N-acetylmuramoyl-L-alanyl-gamma-D-glutamyl-meso-2,6-diaminopimeloyl-D-alanyl-D-alanine:undecaprenyl-phosphate phospho-N-acetylmuramoyl-pentapeptide-transferase (EC 2.7.8.13), encoded by STM474_0131 or MetaCyc_GH9O_158_MONOMER. KEGG R05630.
- H(+) + N-acetylmuramoyl-L-alanyl-D-glutamyl-meso-2,6-diaminopimelyl-D-alanyl-D-alanine-diphosphoundecaprenyl-N-acetylglucosamine + UDP <=> N-acetylmuramoyl-L-alanyl-D-glutamyl-meso-2,6-diaminopimelyl-D-alanyl-D-alanine-diphosphoundecaprenol + UDP-N-acetyl-alpha-D-glucosamine(2-) in the intracellular. UDP-N-acetyl-D-glucosamine:undecaprenyl-diphospho-N-acetylmuramoyl-L-alanyl-gamma-D-glutamyl-meso-2,6-diaminopimeloyl-D-alanyl-D-alanine 4-beta-N-acetylglucosaminlytransferase (EC 2.4.1.227), encoded by STM474_0134 or MetaCyc_GH9O_161_MONOMER. KEGG R05032, R06174.
- UDP-N-acetyl-alpha-D-glucosamine(2-) + phosphoenolpyruvate <=> UDP-N-acetyl-3-O-(1-carboxylatovinyl)-alpha-D-glucosamine + phosphate in the intracellular. Phosphoenolpyruvate:UDP-N-acetyl-D-glucosamine 1-carboxyvinyl-transferase (EC 2.5.1.7), encoded by STM474_3467 or MetaCyc_GH9O_4114_MONOMER. KEGG R00660.
- H(+) + undecaprenyldiphosphonato-N-acetyl-(N-acetylglucosaminyl)muramoyl-L-alanyl-gamma-D-glutamyl-L-lysyl-D-alanyl-D-alanine + UDP <=> undecaprenyldiphosphonato-N-acetylmuramoyl-L-alanyl-D-gamma-glutamyl-L-lysyl-D-alanyl-D-alanine + UDP-N-acetyl-alpha-D-glucosamine(2-) in the intracellular. UDP-N-acetyl-D-glucosamine:N-acetyl-alpha-D-muramyl(oyl-L-Ala-gamma-D-Glu-L-Lys-D-Ala-D-Ala)-diphosphoundecaprenol 4-beta-N-acetylglucosaminlytransferase (EC 2.4.1.227), encoded by STM474_0134 or MetaCyc_GH9O_161_MONOMER. KEGG R05662, R06173.

Genes: STM474_0130, MetaCyc_GH9O_157_MONOMER, STM474_0129, MetaCyc_GH9O_156_MONOMER, STM474_0135, MetaCyc_GH9O_162_MONOMER, STM474_0132, MetaCyc_GH9O_159_MONOMER, STM474_0136, STM474_0395, MetaCyc_GH9O_163_MONOMER, MetaCyc_GH9O_3205_MONOMER, STM474_3467, MetaCyc_GH9O_4114_MONOMER, STM474_4321, MetaCyc_GH9O_5114_MONOMER, STM474_3359, MetaCyc_GH9O_2623_MONOMER, MetaCyc_GH9O_3990_MONOMER, STM474_0134, MetaCyc_GH9O_161_MONOMER, STM474_0131, MetaCyc_GH9O_158_MONOMER